One subsystem of AGORA2 Salmonella enterica subsp enterica serovar Agona str 11 A 05, a genome-scale metabolic model of Salmonella enterica subsp enterica serovar Agona str 11 A 05, version 2.01: 20 reactions and 30 genes.

- 3,4-Dihydroxymandelaldehyde + proton + Nicotinamide adenine dinucleotide - reduced <=> 3,4-Dihydroxyphenylethyleneglycol + Nicotinamide adenine dinucleotide in the cytosol. 3, 4-Dihydroxyphenylethyleneglycol:NAD+ Oxidoreductase (EC 1.1.1.1), encoded by SA11_RS21000 or SA11_RS20090 or SA11_RS12340 or WP_000152567.1 or WP_000864936.1. Rhea 31150; KEGG R04880; MetaNetX MNXR94833.
- 3-Hydroxyphenylacetate + proton + Nicotinamide adenine dinucleotide - reduced + O2 => (3,4-dihydroxyphenyl)acetate + Water + Nicotinamide adenine dinucleotide in the cytosol. 3-Hydroxyphenylacetate,NADH:oxygen oxidoreductase (3-hydroxylating) (EC 1.14.13.3), encoded by SA11_RS22390. MetaNetX MNXR15304.
- (3,4-dihydroxyphenyl)acetate + O2 => 5-Carboxymethyl-2-hydroxymuconate semialdehyde + proton in the cytosol. 3,4-dihydroxyphenylacetate 2,3-dioxygenase (EC 1.13.11.15), encoded by (SA11_RS22410 or WP_000516978.1) or (WP_000516978.1 or SA11_RS22410). MetaNetX MNXR56777.
- 5-Carboxymethyl-2-hydroxymuconate semialdehyde + Water + Nicotinamide adenine dinucleotide => 5-Carboxymethyl-2-hydroxymuconate + 2 proton + Nicotinamide adenine dinucleotide - reduced in the cytosol. 4 carboxy 2 hydroxymuconate 6 semialdehyde dehydrogenase (EC 1.1.1.312), encoded by WP_000723524.1 or SA11_RS22405. MetaNetX MNXR56603.
- 5-Carboxymethyl-2-hydroxymuconate <=> 5-Carboxy-2-oxohept-3-enedioate in the cytosol. 5 carboxymethyl 2 hydroxymuconate delta isomerase (EC 5.3.3.10), encoded by SA11_RS22415. MetaNetX MNXR81415.
- 5-Carboxy-2-oxohept-3-enedioate + proton => 2-Hydroxyhepta-2-4-dienedioate + Carbon dioxide in the cytosol. 5 carboxy 2 oxohept 3 enedioate decarboxylation (EC 4.1.1.68), encoded by SA11_RS22400. MetaNetX MNXR85217.
- 2-Hydroxyhepta-2-4-dienedioate <=> 2-Oxohept-3-ene-1,7-dioate in the cytosol. 2-hydroxyhepta-2,4-diene-1,7-dioate isomerase (EC 4.1.1.68), encoded by SA11_RS22400 or WP_000679210.1. MetaNetX MNXR85184.
- 2-Oxohept-3-ene-1,7-dioate + Water => 2,4-Dihydroxyhept-2-enedioate in the cytosol. 2-oxo-hept-3-ene-1,7-dioate hydratase (EC 4.2.1.-), encoded by WP_000884794.1 or SA11_RS22420. MetaNetX MNXR83522.
- 2,4-Dihydroxyhept-2-enedioate => Pyruvate + Succinic semialdehyde in the cytosol. 2,4-dihydroxyhept-2-ene-1,7-dioic acid aldolase (EC 4.1.2.52), encoded by SA11_RS22425. MetaNetX MNXR59271.
- 2,5-dihydroxybenzoate + O2 <=> proton + Maleylpyruvate in the cytosol. Gentisate:oxygen 1,2-oxidoreductase (decyclizing), encoded by WP_001289857.1 or SA11_RS24165.
- Maleylpyruvate <=> 3-Fumarylpyruvate in the cytosol. 3-Maleylpyruvate cis-trans-isomerase, encoded by WP_000861341.1 or WP_000969432.1_B or WP_000969432.1_A.
- L-Arogenate + Nicotinamide adenine dinucleotide <=> Carbon dioxide + Nicotinamide adenine dinucleotide - reduced + L-tyrosine in the cytosol. Arogenate dehydrogenase (NAD+) (EC 1.3.1.43), encoded by 1265643.3.3347_10_23.peg. MetaNetX MNXR7251.
- S-Adenosyl-L-methionine + Nicotinamide adenine dinucleotide phosphate - reduced + L-tyrosine <=> 5-Deoxyadenosine + proton + Iminoglycine + L-methionine + Nicotinamide adenine dinucleotide phosphate + p-Cresol in the cytosol. 2-iminoacetate synthase, encoded by 1265643.3.4676.peg.
- 2-Oxoglutarate + L-tyrosine <=> 3-(4-hydroxyphenyl)pyruvate + L-glutamate in the cytosol. Tyrosine Transaminase (EC 2.6.1.1, 2.6.1.5, 2.6.1.57, 2.6.1.9), encoded by 1265643.3.3263_16.peg or 1265643.3.3406_21.peg or 1265643.3.3740_20.peg. KEGG R00734; MetaNetX MNXR105000.
- 2 3-(4-hydroxyphenyl)pyruvate + O2 => 2 4-hydroxyphenylacetate + 2 Carbon dioxide in the cytosol. 4-Hydroxyphenylpyruvate:oxygen oxidoreductase (decarboxylating), encoded by WP_000815324.1.
- 4-hydroxyphenylacetate + proton + Nicotinamide adenine dinucleotide - reduced + O2 => (3,4-dihydroxyphenyl)acetate + Water + Nicotinamide adenine dinucleotide in the cytosol. 4-hydroxyphenylacetate,nadh[c]:oxygen oxidoreductase (3-hydroxylating) (EC 1.14.13.3), encoded by SA11_RS22390. MetaNetX MNXR72011.
- Nicotinamide adenine dinucleotide + Prephenate => 3-(4-hydroxyphenyl)pyruvate + Carbon dioxide + Nicotinamide adenine dinucleotide - reduced in the cytosol. prephenate dehydrogenase (EC 1.3.1.12), encoded by 1265643.3.3347_10_23.peg. MetaNetX MNXR4402.
- Nicotinamide adenine dinucleotide phosphate + Prephenate => 3-(4-hydroxyphenyl)pyruvate + Carbon dioxide + Nicotinamide adenine dinucleotide phosphate - reduced in the cytosol. PrephenateNADP+ oxidoreductase(decarboxylating) (EC 1.3.1.13), encoded by SA11_RS21900. MetaNetX MNXR4403.
- ATP + proton + Protein tyrosine <=> Protein Tyrosine Phosphate + ADP in the cytosol. ATP:[protein]-L-tyrosine O-phosphotransferase (receptor-type), encoded by WP_001145339.1.
- S-Adenosyl-L-methionine + Tyramine => N-methyltyraminium + S-Adenosyl-L-homocysteine + proton in the cytosol. Catechol O-Methyltransferase (EC 2.1.1.6), encoded by SA11_RS23400. MetaNetX MNXR7608.

Subsystem: Tyrosine metabolism